Riboflavin metabolism in an organism or community that the file does not name
Subsystem of GCF_001425355 (apachecolab/GEM-Generation-Pipeline), a genome-scale metabolic model of an organism or community that the file does not name. It holds 3 reactions and 5 genes.
The model file names no subsystems; reactions are grouped by the subsystem or pathway that their identifiers have in BiGG, VMH, KEGG or MetaCyc, so a group may be only a fragment of its pathway.

reaction | equation | compartment | EC | gene rule | PMID
ACP1_FMN: Acid phosphatase (FMN) | FMN C17H19N4O9P + H2O -> Phosphate + Riboflavin C17H20N4O6 | cytosol | 3.1.3.102, 3.1.3.2 | WP_055978935.1 or WP_055980084.1 or WP_055985792.1 | -
GTPCII: GTP cyclohydrolase II | GTP + 3 H2O -> 2 5 Diamino 6 hydroxy 4 5 phosphoribosylamino pyrimidine + Formate + 2 H+ + Diphosphate | cytosol | - | WP_055984250.1 | -
DHPPDA: Diaminohydroxyphosphoribosylaminopyrimidine deaminase | 2 5 Diamino 6 hydroxy 4 5 phosphoribosylamino pyrimidine + H2O + H+ -> 5-Amino-6-(5'-phosphoribosylamino)uracil + Ammonium | cytosol | - | WP_055982348.1 | -